Reactions with no subsystem in Komagataella phaffii GS115 (part 1 of 7)
Subsystem of Caspeta2012 - Genome-scale metabolic network of Pichia pastoris (iLC915) (Ampholyt/ppa-yli-comparison), a genome-scale metabolic model of Komagataella phaffii GS115. It holds 1111 reactions and 810 genes.

1. 2-phospho-D-glycerate hydro-lyase (phosphoenolpyruvate-forming) (r891)
   2-Phospho-D-glycerate_C3H7O7P ⇌ Phosphoenolpyruvate_C3H5O6P + H2O_H2O  (cytoplasm)
   Genes: PAS_chr3_0082

2. ATP:pyruvate 2-O-phosphotransferase (r576)
   Phosphoenolpyruvate_C3H5O6P + ADP_C10H15N5O10P2 → ATP_C10H16N5O13P3 + Pyruvate_C3H4O3  (cytoplasm)
   Genes: PAS_chr2-1_0769 [PAS_chr2__1_0769]

3. ATP:D-fructose-6-phosphate 1-phosphotransferase (r557)
   ATP_C10H16N5O13P3 + beta-D-Fructose 6-phosphate_C6H13O9P → beta-D-Fructose 1,6-bisphosphate_C6H14O12P2 + ADP_C10H15N5O10P2  (cytoplasm)
   Genes: PAS_chr1-4_0047 [PAS_chr1__4_0047] and PAS_chr2-1_0402 [PAS_chr2__1_0402] and PAS_chr4_0308

4. beta-D-Fructose 1,6-bisphosphate 1-phosphohydrolase (r706)
   beta-D-Fructose 1,6-bisphosphate_C6H14O12P2 + H2O_H2O → Orthophosphate_H3PO4 + beta-D-Fructose 6-phosphate_C6H13O9P  (cytoplasm)
   Genes: PAS_chr3_0868

5. D-glyceraldehyde-3-phosphate:NAD+ oxidoreductase (phosphorylating) (r146)
   D-Glyceraldehyde 3-phosphate_C3H7O6P + NAD+_C21H28N7O14P2 + Orthophosphate_H3PO4 ⇌ 3-Phospho-D-glyceroyl phosphate_C3H8O10P2 + NADH_C21H29N7O14P2 + H+_H  (cytoplasm)
   Genes: PAS_chr2-1_0437 [PAS_chr2__1_0437]

6. ATP:3-phospho-D-glycerate 1-phosphotransferase (r596)
   ATP_C10H16N5O13P3 + 3-Phospho-D-glycerate_C3H7O7P ⇌ 3-Phospho-D-glyceroyl phosphate_C3H8O10P2 + ADP_C10H15N5O10P2  (cytoplasm)
   Genes: PAS_chr1-4_0292 [PAS_chr1__4_0292]

7. ATP:D-xylulose 5-phosphotransferase (r562)
   D-Xylulose 5-phosphate_C5H11O8P + ADP_C10H15N5O10P2 → ATP_C10H16N5O13P3 + D-Xylulose  (cytoplasm)

8. ATP:D-Gluconate 6-phosphotransferase (r558)
   ATP_C10H16N5O13P3 + D-Gluconic acid_C6H12O7 → 6-Phospho-D-gluconate_C6H13O10P + ADP_C10H15N5O10P2  (cytoplasm)
   Genes: PAS_chr1-4_0669 [PAS_chr1__4_0669]

9. 6-phospho-D-gluconate:NADP+ 2-oxidoreductase (decarboxylating) (r72)
   6-Phospho-D-gluconate_C6H13O10P + NADP+_C21H29N7O17P3 → D-Ribulose 5-phosphate_C5H11O8P + H+_H + CO2_CO2 + NADPH_C21H30N7O17P3  (cytoplasm)
   Genes: PAS_chr3_0277

10. D-Ribulose-5-phosphate 3-epimerase (r974)
   D-Ribulose 5-phosphate_C5H11O8P ⇌ D-Xylulose 5-phosphate_C5H11O8P  (cytoplasm)

11. Sedoheptulose-7-phosphate:D-glyceraldehyde-3-phosphate (r317)
   D-Glyceraldehyde 3-phosphate_C3H7O6P + Sedoheptulose 7-phosphate_C7H15O10P ⇌ D-Ribose 5-phosphate_C5H11O8P + D-Xylulose 5-phosphate_C5H11O8P  (cytoplasm)
   Genes: PAS_chr3_0834 or PAS_chr3_0832 or PAS_chr1-4_0150 [PAS_chr1__4_0150]

12. ATP:D-ribose-5-phosphate diphosphotransferase (r623)
   ATP_C10H16N5O13P3 + D-Ribose 5-phosphate_C5H11O8P ⇌ 5-Phospho-alpha-D-ribose 1-diphosphate_C5H13O14P3 + AMP_C10H14N5O7P  (cytoplasm)
   Genes: PAS_chr3_0062 or PAS_chr1-1_0436 [PAS_chr1__1_0436] or PAS_chr2-2_0174 [PAS_chr2__2_0174] or PAS_chr1-1_0006 [PAS_chr1__1_0006]

13. 5-phosphoribosylamine:diphosphate phospho-alpha-D-ribosyltransferase (r478)
   5-Phospho-alpha-D-ribose 1-diphosphate_C5H13O14P3 + L-Glutamine_C5H10N2O3 + H2O_H2O → L-Glutamate_C5H9NO4 + 5-Phosphoribosylamine_C5H12NO7P + Diphosphate_P2H4O7  (cytoplasm)
   Genes: PAS_chr1-1_0430 [PAS_chr1__1_0430]

14. L-Glutamate:NAD+ oxidoreductase (deaminating) (r236)
   NAD+_C21H28N7O14P2 + L-Glutamate_C5H9NO4 + H2O_H2O → 2-Oxoglutarate_C5H6O5 + NADH_C21H29N7O14P2 + H+_H + NH3_NH3  (cytoplasm)
   Genes: PAS_chr2-1_0311 [PAS_chr2__1_0311]

15. L-Glutamate:NADP+ oxidoreductase (transaminating) (r234)
   2-Oxoglutarate_C5H6O5 + H+_H + L-Glutamine_C5H10N2O3 + NADPH_C21H30N7O17P3 → 2 L-Glutamate_C5H9NO4 + NADP+_C21H29N7O17P3  (cytoplasm)
   Genes: PAS_chr3_1024

16. L-Aspartate:2-oxoglutarate aminotransferase (r518)
   2-Oxoglutarate_C5H6O5 + L-Aspartate_C4H7NO4 ⇌ L-Glutamate_C5H9NO4 + Oxaloacetate_C4H4O5  (cytoplasm)
   Genes: PAS_chr4_0974

17. 4-Aminobutanoate:2-oxoglutarate aminotransferase (r527)
   2-Oxoglutarate_C5H6O5 + 4-Aminobutanoate_C4H9NO2 ⇌ L-Glutamate_C5H9NO4 + Succinate semialdehyde_C4H6O3  (cytoplasm)
   Genes: PAS_chr2-1_0107 [PAS_chr2__1_0107] or PAS_chr4_0677

18. L-Alanine:2-oxoglutarate aminotransferase (r529)
   2-Oxoglutarate_C5H6O5 + L-Alanine_C3H7NO2 ⇌ L-Glutamate_C5H9NO4 + Pyruvate_C3H4O3  (cytoplasm)
   Genes: PAS_chr3_0482

19. L-glutamate 1-carboxy-lyase (4-aminobutanoate-forming) (r851)
   L-Glutamate_C5H9NO4 → 4-Aminobutanoate_C4H9NO2 + CO2_CO2  (cytoplasm)
   Genes: PAS_chr3_0965 or PAS_chr2-1_0343 [PAS_chr2__1_0343]

20. 4-aminobutanal:NAD+ 1-oxidoreductase (r153)
   NAD+_C21H28N7O14P2 + H2O_H2O + 4-Aminobutyraldehyde_C4H9NO ⇌ NADH_C21H29N7O14P2 + H+_H + 4-Aminobutanoate_C4H9NO2  (cytoplasm)

21. D-arabinitol:NAD 4-oxidoreductase (r29)
   D-Xylulose + NADH_C21H29N7O14P2 + H+_H → NAD+_C21H28N7O14P2 + D-Arabitol  (cytoplasm)
   Genes: PAS_chr2-1_0775 [PAS_chr2__1_0775]

22. (S)-malate:NAD+ oxidoreductase (r1104)
   NAD+_C21H28N7O14P2 + (S)-Malate_C4H6O5 → NADH_C21H29N7O14P2 + H+_H + Oxaloacetate_C4H4O5  (cytoplasm)
   Genes: PAS_chr4_0815 Closed in the default model.

23. Ethanol:NAD+ oxidoreductase (r7)
   NAD+_C21H28N7O14P2 + Ethanol_C2H6O ⇌ NADH_C21H29N7O14P2 + H+_H + Acetaldehyde_C2H4O  (cytoplasm)
   Genes: PAS_chr3_0006 or PAS_chr1-1_0357 [PAS_chr1__1_0357] or PAS_chr4_0576

24. Lactaldehyde:NAD+ 1-oxidoreductase (r36)
   Methylglyoxal_C3H4O2 + NADH_C21H29N7O14P2 + H+_H → Lactaldehyde_C3H6O2 + NAD+_C21H28N7O14P2  (cytoplasm)
   Genes: PAS_chr3_0744

25. Formate:NAD+ oxidoreductase (r149)
   NAD+_C21H28N7O14P2 + Formate_CH2O2 → NADH_C21H29N7O14P2 + H+_H + CO2_CO2  (cytoplasm)
   Genes: PAS_chr3_0932 or PAS_chr4_0593

26. L-glutamate:NAD+ oxidoreductase (transaminating) (r235)
   2-Oxoglutarate_C5H6O5 + NADH_C21H29N7O14P2 + H+_H + L-Glutamine_C5H10N2O3 → NAD+_C21H28N7O14P2 + 2 L-Glutamate_C5H9NO4  (cytoplasm)
   Genes: PAS_chr3_1024

27. glycolaldehyde:NAD+ oxidoreductase (r150)
   NAD+_C21H28N7O14P2 + Glycolaldehyde_C2H4O2 + H2O_H2O → Glycolate_C2H4O3 + NADH_C21H29N7O14P2 + H+_H  (cytoplasm)

28. Glycolate:oxygen 2-oxidoreductase (r92)
   Glycolate_C2H4O3 + Oxygen_O2 → H2O2_H2O2 + Glyoxylate_C2H2O3  (cytoplasm)

29. glutathione:hydrogen-peroxide oxidoreductase (r97)
   H2O2_H2O2 + 2 Glutathione_C10H17N3O6S → 2 H2O_H2O + Glutathione disulfide_C20H32N6O12S2  (cytoplasm)
   Genes: PAS_chr2-2_0382 [PAS_chr2__2_0382]

30. D-Glucose-6-phosphate phosphohydrolase (r736)
   alpha-D-Glucose 6-phosphate_C6H13O9P + H2O_H2O → alpha-D-Glucose_C6H12O6 + Orthophosphate_H3PO4  (cytoplasm)

31. D-Glucose 1-epimerase (r975)
   alpha-D-Glucose_C6H12O6 ⇌ beta-D-Glucose_C6H12O6  (cytoplasm)

32. beta-D-Glucose:NADP+ 1-oxoreductase (r73)
   beta-D-Glucose_C6H12O6 + NADP+_C21H29N7O17P3 → D-Glucono-1,5-lactone_C6H10O6 + H+_H + NADPH_C21H30N7O17P3  (cytoplasm)

33. spontaneous conversion (r1297)
   D-Glucono-1,5-lactone_C6H10O6 + H2O_H2O ⇌ D-Gluconic acid_C6H12O7  (cytoplasm)

34. Succinate-semialdehyde:NADP+ oxidoreductase (r147)
   Succinate semialdehyde_C4H6O3 + H2O_H2O + NADP+_C21H29N7O17P3 ⇌ Succinate_C4H6O4 + H+_H + NADPH_C21H30N7O17P3  (cytoplasm)
   Genes: PAS_chr1-3_0024 [PAS_chr1__3_0024]

35. L-Proline,2-oxoglutarate:oxygen oxidoreductase (4-hydroxylating) (r113)
   2-Oxoglutarate_C5H6O5 + Oxygen_O2 + L-Proline_C5H9NO2 ⇌ Succinate_C4H6O4 + trans-4-Hydroxy-L-proline_C5H9NO3 + CO2_CO2  (cytoplasm)

36. trans-4-Hydroxy-L-proline:NAD+ 5-oxidoreductase (r255)
   NAD+_C21H28N7O14P2 + trans-4-Hydroxy-L-proline_C5H9NO3 → NADH_C21H29N7O14P2 + H+_H + L-1-Pyrroline-3-hydroxy-5-carboxylate_C5H7NO3  (cytoplasm)
   Genes: PAS_chr4_0398

37. L-Proline:NADP+ 5-oxidoreductase (r254)
   NADH_C21H29N7O14P2 + H+_H + (S)-1-Pyrroline-5-carboxylate_C5H7NO2 → NAD+_C21H28N7O14P2 + L-Proline_C5H9NO2  (cytoplasm)
   Genes: PAS_chr4_0398

38. (S)-malate:NAD+ oxidoreductase (decarboxylating) (r66)
   NAD+_C21H28N7O14P2 + (S)-Malate_C4H6O5 → NADH_C21H29N7O14P2 + H+_H + Pyruvate_C3H4O3 + CO2_CO2  (cytoplasm)
   Genes: PAS_chr3_0181 Closed in the default model.

39. 3-sulfolactate:NAD+ oxidoreductase (r43)
   NADH_C21H29N7O14P2 + H+_H + 3-Sulfopyruvate_C3H4O6S ⇌ NAD+_C21H28N7O14P2 + 3-Sulfolactate_C3H6O6S  (cytoplasm)
   Genes: PAS_chr2-1_0360 [PAS_chr2__1_0360]

40. Acetaldehyde:NAD+ oxidoreductase (r155)
   NAD+_C21H28N7O14P2 + H2O_H2O + Acetaldehyde_C2H4O → NADH_C21H29N7O14P2 + H+_H + Acetate_C2H4O2  (cytoplasm)
   Genes: PAS_chr2-1_0453 [PAS_chr2__1_0453]

41. L-Homoserine:NAD+ oxidoreductase (r45)
   NADH_C21H29N7O14P2 + H+_H + L-Aspartate 4-semialdehyde_C4H7NO3 → NAD+_C21H28N7O14P2 + L-Homoserine_C4H9NO3  (cytoplasm)
   Genes: PAS_chr1-4_0049 [PAS_chr1__4_0049]

42. L-1-Pyrroline-3-hydroxy-5-carboxylate:NAD+ oxidoreductase (r250)
   NAD+_C21H28N7O14P2 + L-1-Pyrroline-3-hydroxy-5-carboxylate_C5H7NO3 + 2 H2O_H2O → NADH_C21H29N7O14P2 + H+_H + L-erythro-4-Hydroxyglutamate_C5H9NO5  (cytoplasm)
   Genes: PAS_chr2-1_0853 [PAS_chr2__1_0853] or PAS_chr4_0254

43. (1R,2S)-1-hydroxybutane-1,2,4-tricarboxylate:NAD+ oxidoreductase (r85)
   NAD+_C21H28N7O14P2 + Homoisocitrate_C7H10O7 ⇌ NADH_C21H29N7O14P2 + H+_H + Oxaloglutarate_C7H8O7  (cytoplasm)
   Genes: PAS_chr2-2_0168 [PAS_chr2__2_0168]

44. L-2-Aminoadipate-6-semialdehyde:NAD(P)+ 6-oxidoreductase (r159)
   NADH_C21H29N7O14P2 + H+_H + alpha-Aminoadipoyl-S-acyl enzyme_C6H10NO3SR → NAD+_C21H28N7O14P2 + Holo-Lys2_HSR + L-2-Aminoadipate 6-semialdehyde_C6H11NO3  (cytoplasm)
   Genes: PAS_chr1-4_0153 [PAS_chr1__4_0153]

45. 3-Oxopropanoate:NAD+ oxidoreductase (decarboxylating, (r148)
   NAD+_C21H28N7O14P2 + 3-Oxopropanoate_C3H4O3 + CoA_C21H36N7O16P3S → NADH_C21H29N7O14P2 + H+_H + Acetyl-CoA_C23H38N7O17P3S + CO2_CO2  (cytoplasm)

46. N6-(L-1,3-Dicarboxypropyl)-L-lysine:NAD+ oxidoreductase (r264)
   NAD+_C21H28N7O14P2 + N6-(L-1,3-Dicarboxypropyl)-L-lysine_C11H20N2O6 + H2O_H2O ⇌ 2-Oxoglutarate_C5H6O5 + NADH_C21H29N7O14P2 + H+_H + L-Lysine_C6H14N2O2  (cytoplasm)
   Genes: PAS_chr1-1_0447 [PAS_chr1__1_0447]

47. L-Glutamate:NADP+ oxidoreductase (deaminating) (r237)
   2-Oxoglutarate_C5H6O5 + H+_H + NH3_NH3 + NADPH_C21H30N7O17P3 → L-Glutamate_C5H9NO4 + H2O_H2O + NADP+_C21H29N7O17P3  (cytoplasm)
   Genes: PAS_chr1-1_0107 [PAS_chr1__1_0107]

48. L-Glutamate:ammonia ligase (ADP-forming) (r1050)
   ATP_C10H16N5O13P3 + L-Glutamate_C5H9NO4 + NH3_NH3 → L-Glutamine_C5H10N2O3 + ADP_C10H15N5O10P2 + Orthophosphate_H3PO4  (cytoplasm)
   Genes: PAS_chr4_0785

49. L-glutamine:D-fructose-6-phosphate isomerase (deaminating); (r526)
   L-Glutamine_C5H10N2O3 + beta-D-Fructose 6-phosphate_C6H13O9P → L-Glutamate_C5H9NO4 + D-Glucosamine 6-phosphate_C6H14NO8P  (cytoplasm)
   Genes: PAS_chr2-1_0626 [PAS_chr2__1_0626]

50. ATP:L-glutamate 5-phosphotransferase (r595)
   ATP_C10H16N5O13P3 + L-Glutamate_C5H9NO4 → L-Glutamyl 5-phosphate_C5H10NO7P + ADP_C10H15N5O10P2  (cytoplasm)
   Genes: PAS_chr3_0294

51. L-Glutamate-5-semialdehyde:NADP+ 5-oxidoreductase (phosphorylationg) (r164)
   H+_H + L-Glutamyl 5-phosphate_C5H10NO7P + NADPH_C21H30N7O17P3 → L-Glutamate 5-semialdehyde_C5H9NO3 + Orthophosphate_H3PO4 + NADP+_C21H29N7O17P3  (cytoplasm)
   Genes: PAS_chr4_0665

52. Non enzymatic (r1084)
   L-Glutamate 5-semialdehyde_C5H9NO3 ⇌ (S)-1-Pyrroline-5-carboxylate_C5H7NO2 + H2O_H2O  (cytoplasm)

53. 6-Phospho-D-glucono-1,5-lactone lactonohydrolase (r682)
   D-Glucono-1,5-lactone 6-phosphate_C6H11O9P + H2O_H2O → 6-Phospho-D-gluconate_C6H13O10P  (cytoplasm)
   Genes: PAS_chr3_1126 or PAS_chr1-1_0277 [PAS_chr1__1_0277]

54. acetyl-CoA:3-methyl-2-oxobutanoate C-acetyltransferase (r423)
   H2O_H2O + Acetyl-CoA_C23H38N7O17P3S + 3-Methyl-2-oxobutanoic acid_C5H8O3 → CoA_C21H36N7O16P3S + (2S)-2-Isopropylmalate_C7H12O5  (cytoplasm)
   Genes: PAS_chr2-1_0415 [PAS_chr2__1_0415]

55. Acetyl-CoA:carnitine O-acetyltransferase (r407)
   CoA_C21H36N7O16P3S + O-Acetylcarnitine_C9H18NO4 → Acetyl-CoA_C23H38N7O17P3S + Carnitine_C7H16NO3  (cytoplasm)
   Genes: PAS_chr1-4_0074 [PAS_chr1__4_0074] or PAS_chr3_0761

56. acetyl-CoA:glyoxylate C-acetyltransferase (thioester-hydrolysing, (r426)
   H2O_H2O + Acetyl-CoA_C23H38N7O17P3S + Glyoxylate_C2H2O3 → CoA_C21H36N7O16P3S + (S)-Malate_C4H6O5  (cytoplasm)
   Genes: PAS_chr4_0191

57. Acetyl-CoA:acetyl-CoA C-acetyltransferase (r414)
   CoA_C21H36N7O16P3S + Acetoacetyl-CoA_C25H40N7O18P3S → 2 Acetyl-CoA_C23H38N7O17P3S  (cytoplasm)
   Genes: PAS_chr1-4_0304 [PAS_chr1__4_0304]

58. Acetyl-CoA hydrolase (r687)
   H2O_H2O + Acetyl-CoA_C23H38N7O17P3S → CoA_C21H36N7O16P3S + Acetate_C2H4O2  (cytoplasm)
   Genes: PAS_chr3_0253

59. Acetate:CoA ligase (AMP-forming) (r1041)
   ATP_C10H16N5O13P3 + CoA_C21H36N7O16P3S + Acetate_C2H4O2 → Diphosphate_P2H4O7 + Acetyl-CoA_C23H38N7O17P3S + AMP_C10H14N5O7P  (cytoplasm)
   Genes: PAS_chr3_0403 or PAS_chr2-1_0767 [PAS_chr2__1_0767]

60. AMP:diphosphate phospho-D-ribosyltransferase (r482)
   5-Phospho-alpha-D-ribose 1-diphosphate_C5H13O14P3 + Adenine_C5H5N5 ⇌ Diphosphate_P2H4O7 + AMP_C10H14N5O7P  (cytoplasm)
   Genes: PAS_chr3_1138

61. GMP:diphosphate 5-phospho-alpha-D-ribosyltransferase (r483)
   5-Phospho-alpha-D-ribose 1-diphosphate_C5H13O14P3 + Guanine_C5H5N5O ⇌ Diphosphate_P2H4O7 + GMP_C10H14N5O8P  (cytoplasm)
   Genes: PAS_chr3_1138

62. ATP diphosphate-lyase (cyclizing; 3',5'-cyclic-AMP-forming) (r969)
   ATP_C10H16N5O13P3 ⇌ Diphosphate_P2H4O7 + 3',5'-Cyclic AMP_C10H12N5O6P  (cytoplasm)
   Genes: PAS_chr1-4_0566 [PAS_chr1__4_0566] or PAS_chr4_0356

63. Orotidine-5'-phosphate:diphosphate (r475)
   Diphosphate_P2H4O7 + Orotidine 5'-phosphate_C10H13N2O11P ⇌ 5-Phospho-alpha-D-ribose 1-diphosphate_C5H13O14P3 + Orotate_C5H4N2O4  (cytoplasm)
   Genes: PAS_chr3_1197

64. 1-(5-phospho-D-ribosyl)-ATP:diphosphate (r479)
   ATP_C10H16N5O13P3 + 5-Phospho-alpha-D-ribose 1-diphosphate_C5H13O14P3 → Diphosphate_P2H4O7 + 1-(5-Phospho-D-ribosyl)-ATP_C15H25N5O20P4  (cytoplasm)
   Genes: PAS_chr1-4_0234 [PAS_chr1__4_0234]

65. UMP:diphosphate phospho-alpha-D-ribosyltransferase (r485)
   5-Phospho-alpha-D-ribose 1-diphosphate_C5H13O14P3 + Uracil_C4H4N2O2 ⇌ Diphosphate_P2H4O7 + UMP_C9H13N2O9P  (cytoplasm)
   Genes: PAS_chr1-1_0262 [PAS_chr1__1_0262]

66. UTP:1-Phospho-alpha-D-galacturonate uridylyltransferase (r626)
   Diphosphate_P2H4O7 + UDP-D-galacturonate_C15H22N2O18P2 ⇌ UTP_C9H15N2O15P3 + 1-Phospho-alpha-D-galacturonate_C6H11O10P  (cytoplasm)
   Genes: PAS_chr2-1_0512 [PAS_chr2__1_0512]

67. ATP:UDP phosphotransferase (r614)
   ATP_C10H16N5O13P3 + UDP_C9H14N2O12P2 ⇌ UTP_C9H15N2O15P3 + ADP_C10H15N5O10P2  (cytoplasm)
   Genes: PAS_chr2-2_0059 [PAS_chr2__2_0059]

68. UTP:RNA uridylyltransferase (r646)
   UTP_C9H15N2O15P3 → Diphosphate_P2H4O7 + RNA  (cytoplasm)
   Genes: (PAS_chr3_0942 and PAS_chr1-1_0259 [PAS_chr1__1_0259] and PAS_chr3_0568 and PAS_chr3_0651 and PAS_chr3_0574 and PAS_chr2-2_0431 [PAS_chr2__2_0431] and PAS_chr2-2_0387 [PAS_chr2__2_0387] and PAS_chr2-1_0125 [PAS_chr2__1_0125] and PAS_chr2-1_0554 [PAS_chr2__1_0554] and PAS_chr4_0826 and PAS_chr1-4_0324 [PAS_chr1__4_0324] and PAS_chr4_0925 and PAS_chr4_0697 and PAS_chr4_0302 and PAS_chr4_0239 and PAS_chr4_0735) or PAS_chr1-4_0359 [PAS_chr1__4_0359] or PAS_chr2-1_0223 [PAS_chr2__1_0223] or PAS_chr2-2_0434 [PAS_chr2__2_0434] or PAS_chr2-2_0309 [PAS_chr2__2_0309] or PAS_chr2-2_0104 [PAS_chr2__2_0104] or PAS_chr3_0157 or PAS_chr3_0244 or PAS_chr3_0707 or PAS_chr4_0344 or PAS_chr4_0906 Closed in the default model.

69. UTP:N-acetyl-alpha-D-glucosamine-1-phosphate uridylyltransferase (r636)
   UTP_C9H15N2O15P3 + N-Acetyl-alpha-D-glucosamine 1-phosphate_C8H16NO9P ⇌ Diphosphate_P2H4O7 + UDP-N-acetyl-D-glucosamine_C17H27N3O17P2  (cytoplasm)
   Genes: PAS_chr3_0676

70. diphosphate phosphohydrolase (r824)
   Diphosphate_P2H4O7 + H2O_H2O → H+_H + 2 Orthophosphate_H3PO4  (cytoplasm)
   Genes: PAS_chr1-3_0028 [PAS_chr1__3_0028] or PAS_chr1-3_0070 [PAS_chr1__3_0070] or PAS_chr2-1_0101 [PAS_chr2__1_0101]

71. L-ascorbate:oxygen oxidoreductase (r1089)
   Oxygen_O2 + 4 H+_H + 4 Fe2+_Fe → 2 H2O_H2O + 4 Fe3+_Fe  (cytoplasm)
   Genes: PAS_chr2-1_0787 [PAS_chr2__1_0787] or Q9C1Z1_PICPA

72. (R)-S-Lactoylglutathione hydrolase (r699)
   (R)-S-Lactoylglutathione_C13H21N3O8S + H2O_H2O → (R)-Lactate_C3H6O3 + Glutathione_C10H17N3O6S  (cytoplasm)
   Genes: PAS_chr3_0783

73. (R)-S-Lactoylglutathione methylglyoxal-lyase (isomerizing) (r967)
   (R)-S-Lactoylglutathione_C13H21N3O8S ⇌ Methylglyoxal_C3H4O2 + Glutathione_C10H17N3O6S  (cytoplasm)
   Genes: PAS_chr4_0842

74. glutathione gamma-glutamylaminopeptidase (r416)
   H2O_H2O + Glutathione_C10H17N3O6S → L-Glutamate_C5H9NO4 + Cys-Gly_C5H10N2O3S  (cytoplasm)
   Genes: PAS_chr3_0561

75. 3-Sulfino-L-alanine:2-oxoglutarate aminotransferase (r520)
   2-Oxoglutarate_C5H6O5 + 3-Sulfino-L-alanine_C3H7NO4S ⇌ L-Glutamate_C5H9NO4 + 3-Sulfinylpyruvate_C3H4O5S  (cytoplasm)
   Genes: PAS_chr1-1_0200 [PAS_chr1__1_0200] or PAS_chr4_0974

76. aminotransferase (r536)
   L-Glutamate_C5H9NO4 + 4-Methylthio-2-oxobutanoic acid_C5H8O3S → 2-Oxoglutarate_C5H6O5 + L-Methionine_C5H11NO2S  (cytoplasm)
   Genes: PAS_chr1-4_0608 [PAS_chr1__4_0608] or PAS_chr4_0147

77. L-erythro-4-Hydroxyglutamate:2-oxoglutarate aminotransferase (r519)
   2-Oxoglutarate_C5H6O5 + L-erythro-4-Hydroxyglutamate_C5H9NO5 → L-Glutamate_C5H9NO4 + D-4-Hydroxy-2-oxoglutarate_C5H6O6  (cytoplasm)
   Genes: PAS_chr4_0645

78. 3-Phosphoserine:2-oxoglutarate aminotransferase (r535)
   L-Glutamate_C5H9NO4 + 3-Phosphonooxypyruvate_C3H5O7P → 2-Oxoglutarate_C5H6O5 + O-Phospho-L-serine_C3H8NO6P  (cytoplasm)
   Genes: PAS_chr3_0566

79. L-Ornithine:2-oxo-acid aminotransferase (r525)
   2-Oxoglutarate_C5H6O5 + L-Ornithine_C5H12N2O2 → L-Glutamate_C5H9NO4 + L-Glutamate 5-semialdehyde_C5H9NO3  (cytoplasm)
   Genes: PAS_chr3_0410

80. 5-Formiminotetrahydrofolate:L-glutamate N-formiminotransferase (r313)
   L-Glutamate_C5H9NO4 + 5-Formiminotetrahydrofolate_C20H24N8O6 ⇌ Tetrahydrofolate_C19H23N7O6 + N-Formimino-L-glutamate_C6H10N2O4  (cytoplasm)

81. 5,6,7,8-Tetrahydrofolate:NAD+ oxidoreductase (r258)
   NAD+_C21H28N7O14P2 + Tetrahydrofolate_C19H23N7O6 ⇌ NADH_C21H29N7O14P2 + H+_H + Dihydrofolate_C19H21N7O6  (cytoplasm)
   Genes: PAS_chr1-4_0697 [PAS_chr1__4_0697]

82. Acting on the CH-NH group of donors (r246)
   NADH_C21H29N7O14P2 + H+_H + 2-Aminomuconate_C6H7NO4 + H2O_H2O → NAD+_C21H28N7O14P2 + NH3_NH3 + 2-Oxoadipate_C6H8O5  (cytoplasm)

83. 3-aminopropanal:NAD+ oxidoreductase (r152)
   NAD+_C21H28N7O14P2 + H2O_H2O + 3-Aminopropanal_C3H7NO → NADH_C21H29N7O14P2 + H+_H + beta-Alanine_C3H7NO2  (cytoplasm)

84. 4-hydroxyphenylacetate,NADH:oxygen oxidoreductase (r118)
   Oxygen_O2 + NADH_C21H29N7O14P2 + H+_H + 4-Hydroxyphenylacetate_C8H8O3 → NAD+_C21H28N7O14P2 + Homogentisate_C8H8O4 + H2O_H2O  (cytoplasm)

85. 3-Phospho-D-glycerate:NAD+ 2-oxidoreductase (r86)
   NAD+_C21H28N7O14P2 + 3-Phospho-D-glycerate_C3H7O7P → NADH_C21H29N7O14P2 + H+_H + 3-Phosphonooxypyruvate_C3H5O7P  (cytoplasm)
   Genes: PAS_chr2-1_0657 [PAS_chr2__1_0657]

86. 3-Isopropylmalate:NAD+ oxidoreductase (r78)
   NAD+_C21H28N7O14P2 + (2R,3S)-3-Isopropylmalate_C7H12O5 ⇌ NADH_C21H29N7O14P2 + H+_H + (2S)-2-Isopropyl-3-oxosuccinate_C7H10O5  (cytoplasm)
   Genes: PAS_chr3_0039

87. NADH:ferricytochrome-b5 oxidoreductase (r269)
   NADH_C21H29N7O14P2 + 2 Ferricytochrome b5 → NAD+_C21H28N7O14P2 + H+_H + 2 Ferrocytochrome b5  (cytoplasm)
   Genes: PAS_chr4_0149

88. L-Histidinal:NAD+ oxidoreductase (r39)
   NAD+_C21H28N7O14P2 + H2O_H2O + L-Histidinal_C6H9N3O → NADH_C21H29N7O14P2 + H+_H + L-Histidine_C6H9N3O2  (cytoplasm)
   Genes: PAS_chr1-4_0160 [PAS_chr1__4_0160]

89. 5,10-methylenetetrahydrofolate:NAD+ oxidoreductase (r251)
   NAD+_C21H28N7O14P2 + 5,10-Methylenetetrahydrofolate_C20H23N7O6 ⇌ NADH_C21H29N7O14P2 + 5,10-Methenyltetrahydrofolate_C20H22N7O6  (cytoplasm)
   Genes: PAS_chr1-3_0220 [PAS_chr1__3_0220]

90. Glycerol:NAD+ oxidoreductase (r37)
   NAD+_C21H28N7O14P2 + Glycerol_C3H8O3 ⇌ NADH_C21H29N7O14P2 + H+_H + D-Glyceraldehyde_C3H6O3  (cytoplasm)

91. sn-Glycerol-3-phosphate:NAD+ 2-oxidoreductase (r75)
   Glycerone phosphate_C3H7O6P + NADH_C21H29N7O14P2 + H+_H → NAD+_C21H28N7O14P2 + sn-Glycerol 3-phosphate_C3H9O6P  (cytoplasm)
   Genes: PAS_chr2-2_0111 [PAS_chr2__2_0111]

92. L-Histidinol:NAD+ oxidoreductase (r40)
   NAD+_C21H28N7O14P2 + L-Histidinol_C6H11N3O → NADH_C21H29N7O14P2 + H+_H + L-Histidinal_C6H9N3O  (cytoplasm)
   Genes: PAS_chr1-4_0160 [PAS_chr1__4_0160]

93. hexadecanal:NAD+ oxidoreductase (r166)
   NAD+_C21H28N7O14P2 + H2O_H2O + Hexadecanal_C16H32O ⇌ NADH_C21H29N7O14P2 + H+_H + Hexadecanoic acid_C16H32O2  (cytoplasm)

94. hexadecanal:NAD+ oxidoreductase (r167)
   Octadecanal_C18H36O + NAD+_C21H28N7O14P2 + H2O_H2O ⇌ NADH_C21H29N7O14P2 + H+_H + Octadecanoic acid_C18H36O2  (cytoplasm)

95. 5alpha-cholest-7-en-3beta-ol, NADH:oxygen 5-oxidoreductase (r132)
   5alpha-Cholest-7-en-3beta-ol_C27H46O + Oxygen_O2 + NADH_C21H29N7O14P2 + H+_H → Cholesta-5,7-dien-3beta-ol_C27H44O + NAD+_C21H28N7O14P2 + 2 H2O_H2O  (cytoplasm)
   Genes: PAS_chr3_0507 or PAS_chr1-4_0367 [PAS_chr1__4_0367]

96. Cholesterol:NAD+ delta7-oxidoreductase (r182)
   Cholesta-5,7-dien-3beta-ol_C27H44O + NADH_C21H29N7O14P2 + H+_H → Cholesterol_C27H46O + NAD+_C21H28N7O14P2  (cytoplasm)

97. Acyl-CoA:cholesterol O-acyltransferase (r375)
   Acyl-CoA_C22H35N7O17P3SR + Cholesterol_C27H46O ⇌ Cholesterol ester_C28H45O2R + CoA_C21H36N7O16P3S  (cytoplasm)
   Genes: PAS_chr3_0467

98. 2-oxoadipate dehydrogenase complex (r174)
   NAD+_C21H28N7O14P2 + 2-Oxoadipate_C6H8O5 + CoA_C21H36N7O16P3S → NADH_C21H29N7O14P2 + H+_H + Glutaryl-CoA_C26H42N7O19P3S + CO2_CO2  (cytoplasm)
   Genes: PAS_chr2-1_0089 [PAS_chr2__1_0089] or PAS_chr1-3_0094 [PAS_chr1__3_0094]

99. 3-Oxo-5alpha-steroid:(acceptor) delta4-oxidoreductase (r232)
   NAD+_C21H28N7O14P2 + 3-Oxo-5alpha-steroid_C19H30O ⇌ NADH_C21H29N7O14P2 + 3-Oxo-delta4-steroid_C19H28O + Reduced acceptor  (cytoplasm)
   Genes: PAS_chr1-4_0673 [PAS_chr1__4_0673]

100. nitric oxide, NAD(P)H2:oxygen oxidoreductase (r116)
   2 Nitric oxide_NO + 2 Oxygen_O2 + NADH_C21H29N7O14P2 + H+_H ⇌ 2 Nitrate_HNO3 + NAD+_C21H28N7O14P2  (cytoplasm)
   Genes: PAS_chr1-4_0188 [PAS_chr1__4_0188]

101. (S)-3-Hydroxybutanoyl-CoA:NAD+ oxidoreductase (r59)
   NAD+_C21H28N7O14P2 + (S)-3-Hydroxybutanoyl-CoA_C25H42N7O18P3S → NADH_C21H29N7O14P2 + H+_H + Acetoacetyl-CoA_C25H40N7O18P3S  (cytoplasm)

102. D-sorbitol-6-phosphate:NAD+ 2-oxidoreductase (r30)
   NAD+_C21H28N7O14P2 + D-Sorbitol 6-phosphate_C6H15O9P ⇌ NADH_C21H29N7O14P2 + H+_H + beta-D-Fructose 6-phosphate_C6H13O9P  (cytoplasm)
   Genes: PAS_chr1-1_0490 [PAS_chr1__1_0490]

103. L-Aspartate-4-semialdehyde:NADP+ oxidoreductase (phosphorylating) (r145)
   H+_H + 4-Phospho-L-aspartate_C4H8NO7P + NADPH_C21H30N7O17P3 → L-Aspartate 4-semialdehyde_C4H7NO3 + Orthophosphate_H3PO4 + NADP+_C21H29N7O17P3  (cytoplasm)
   Genes: PAS_chr3_0471

104. L-homoserine:NADP+ oxidoreductase (r46)
   H+_H + L-Aspartate 4-semialdehyde_C4H7NO3 + NADPH_C21H30N7O17P3 → L-Homoserine_C4H9NO3 + NADP+_C21H29N7O17P3  (cytoplasm)
   Genes: PAS_chr1-4_0049 [PAS_chr1__4_0049]

105. Acetyl-CoA:L-homoserine O-acetyltransferase (r382)
   L-Homoserine_C4H9NO3 + Acetyl-CoA_C23H38N7O17P3S → O-Acetyl-L-homoserine_C6H11NO4 + CoA_C21H36N7O16P3S  (cytoplasm)
   Genes: PAS_chr4_0865

106. O-Acetyl-L-homoserine succinate-lyase (adding cysteine) (r508)
   L-Cysteine_C3H7NO2S + O-Acetyl-L-homoserine_C6H11NO4 → L-Cystathionine_C7H14N2O4S + Acetate_C2H4O2  (cytoplasm)
   Genes: PAS_chr2-1_0752 [PAS_chr2__1_0752]

107. L-cystathionine cysteine-lyase (deaminating; 2-oxobutanoate-forming) (r964)
   L-Cystathionine_C7H14N2O4S + H2O_H2O ⇌ NH3_NH3 + 2-Oxobutanoate_C4H6O3 + L-Cysteine_C3H7NO2S  (cytoplasm)
   Genes: PAS_chr1-4_0489 [PAS_chr1__4_0489]

108. 5-Formiminotetrahydrofolate ammonia-lyase (cyclizing) (r960)
   H+_H + 5-Formiminotetrahydrofolate_C20H24N8O6 ⇌ NH3_NH3 + 5,10-Methenyltetrahydrofolate_C20H22N7O6  (cytoplasm)

109. (S)-ureidoglycolate amidohydrolase (decarboxylating) (r802)
   (-)-Ureidoglycolate_C3H6N2O4 + H2O_H2O ⇌ 2 NH3_NH3 + Glyoxylate_C2H2O3 + CO2_CO2  (cytoplasm)
   Genes: PAS_chr2-1_0292 [PAS_chr2__1_0292]

110. UTP:ammonia ligase (ADP-forming) (r1062)
   ATP_C10H16N5O13P3 + NH3_NH3 + UTP_C9H15N2O15P3 → ADP_C10H15N5O10P2 + CTP_C9H16N3O14P3 + Orthophosphate_H3PO4  (cytoplasm)
   Genes: PAS_chr4_0994

111. ATP:S5-methyl-5-thio-D-ribose 1-phosphotransferase (r553)
   ATP_C10H16N5O13P3 + 5-Methylthio-D-ribose_C6H12O4S ⇌ ADP_C10H15N5O10P2 + S-Methyl-5-thio-D-ribose 1-phosphate_C6H13O7PS  (cytoplasm)

112. 2'-Deoxyadenosine 5'-diphosphate:oxidized-thioredoxin (r140)
   ADP_C10H15N5O10P2 + Thioredoxin_C10H14N4O4S2R4 → dADP_C10H15N5O9P2 + Thioredoxin disulfide_C10H12N4O4S2R4 + H2O_H2O  (cytoplasm)
   Genes: (PAS_chr1-1_0282 [PAS_chr1__1_0282] and PAS_chr4_0197) or PAS_chr2-1_0209 [PAS_chr2__1_0209]

113. ATP:dAMP phosphotransferase (r608)
   ATP_C10H16N5O13P3 + dAMP_C10H14N5O6P ⇌ ADP_C10H15N5O10P2 + dADP_C10H15N5O9P2  (cytoplasm)
   Genes: PAS_chr3_0257

114. ATP:adenosine 5'-phosphotransferase (r563)
   ATP_C10H16N5O13P3 + Adenosine_C10H13N5O4 ⇌ ADP_C10H15N5O10P2 + AMP_C10H14N5O7P  (cytoplasm)
   Genes: PAS_chr2-2_0162 [PAS_chr2__2_0162]

115. ATP:GDP phosphotransferase (r611)
   ATP_C10H16N5O13P3 + GDP_C10H15N5O11P2 ⇌ ADP_C10H15N5O10P2 + GTP_C10H16N5O14P3  (cytoplasm)
   Genes: PAS_chr2-2_0059 [PAS_chr2__2_0059] or PAS_chr2-1_0769 [PAS_chr2__1_0769]

116. ATP:dADP phosphotransferase (r612)
   ATP_C10H16N5O13P3 + dADP_C10H15N5O9P2 ⇌ ADP_C10H15N5O10P2 + dATP_C10H16N5O12P3  (cytoplasm)
   Genes: PAS_chr2-2_0059 [PAS_chr2__2_0059]

117. ATP:dGDP phosphotransferase (r613)
   ATP_C10H16N5O13P3 + dGDP_C10H15N5O10P2 ⇌ ADP_C10H15N5O10P2 + dGTP_C10H16N5O13P3  (cytoplasm)
   Genes: PAS_chr2-2_0059 [PAS_chr2__2_0059] or PAS_chr2-1_0769 [PAS_chr2__1_0769]

118. ATP:GMP phosphotransferase (r620)
   ATP_C10H16N5O13P3 + GMP_C10H14N5O8P ⇌ ADP_C10H15N5O10P2 + GDP_C10H15N5O11P2  (cytoplasm)
   Genes: PAS_chr2-2_0219 [PAS_chr2__2_0219]

119. ATP:dGMP phosphotransferase (r621)
   ATP_C10H16N5O13P3 + dGMP_C10H14N5O7P ⇌ ADP_C10H15N5O10P2 + dGDP_C10H15N5O10P2  (cytoplasm)
   Genes: PAS_chr2-2_0219 [PAS_chr2__2_0219]

120. ADP:ATP adenylyltransferase (r638)
   ATP_C10H16N5O13P3 + ADP_C10H15N5O10P2 → P1,P4-Bis(5'-adenosyl) tetraphosphate_C20H28N10O19P4 + Orthophosphate_H3PO4  (cytoplasm)
   Genes: PAS_chr1-1_0323 [PAS_chr1__1_0323]

121. P1,P4-bis(5'-adenosyl)-tetraphosphate nucleotidebisphosphohydrolase (r832)
   P1,P4-Bis(5'-adenosyl) tetraphosphate_C20H28N10O19P4 + H2O_H2O → 2 ADP_C10H15N5O10P2  (cytoplasm)
   Genes: PAS_chr2-1_0146 [PAS_chr2__1_0146]

122. 1-(5-Phosphoribosyl)-5-amino-4-carboxyimidazole:L-aspartate ligase (r1057)
   ATP_C10H16N5O13P3 + L-Aspartate_C4H7NO4 + 1-(5-Phospho-D-ribosyl)-5-amino-4-imidazolecarboxylate_C9H14N3O9P ⇌ ADP_C10H15N5O10P2 + 1-(5'-Phosphoribosyl)-5-amino-4-(N-succinocarboxamide)-imidazole_C13H19N4O12P + Orthophosphate_H3PO4  (cytoplasm)
   Genes: PAS_chr1-4_0450 [PAS_chr1__4_0450]

123. ATP:CMP phosphotransferase (r604)
   ATP_C10H16N5O13P3 + CMP_C9H14N3O8P ⇌ ADP_C10H15N5O10P2 + CDP_C9H15N3O11P2  (cytoplasm)
   Genes: PAS_chr2-1_0543 [PAS_chr2__1_0543]

124. ATP:dCMP phosphotransferase (r605)
   ATP_C10H16N5O13P3 + dCMP_C9H14N3O7P ⇌ ADP_C10H15N5O10P2 + dCDP_C9H15N3O10P2  (cytoplasm)
   Genes: PAS_chr2-1_0543 [PAS_chr2__1_0543]

125. ATP:UMP phosphotransferase (r609)
   ATP_C10H16N5O13P3 + UMP_C9H13N2O9P ⇌ UDP_C9H14N2O12P2 + ADP_C10H15N5O10P2  (cytoplasm)
   Genes: PAS_chr2-1_0543 [PAS_chr2__1_0543]

126. 2'-Deoxyuridine 5'-diphosphate:oxidized-thioredoxin (r142)
   UDP_C9H14N2O12P2 + Thioredoxin_C10H14N4O4S2R4 → Thioredoxin disulfide_C10H12N4O4S2R4 + dUDP_C9H14N2O11P2 + H2O_H2O  (cytoplasm)
   Genes: PAS_chr1-1_0282 [PAS_chr1__1_0282] and PAS_chr4_0197

127. NADPH:oxidized-thioredoxin oxidoreductase (r281)
   Thioredoxin_C10H14N4O4S2R4 + NADP+_C21H29N7O17P3 ⇌ H+_H + Thioredoxin disulfide_C10H12N4O4S2R4 + NADPH_C21H30N7O17P3  (cytoplasm)
   Genes: PAS_chr2-2_0480 [PAS_chr2__2_0480]

128. S-adenosyl-L-methionine carboxy-lyase (r865)
   H+_H + S-Adenosyl-L-methionine_C15H22N6O5S → S-Adenosylmethioninamine_C14H23N6O3S + CO2_CO2  (cytoplasm)
   Genes: PAS_chr2-1_0202 [PAS_chr2__1_0202]

129. S-adenosylmethioninamine:putrescine 3-aminopropyltransferase (r496)
   Putrescine_C4H12N2 + S-Adenosylmethioninamine_C14H23N6O3S → 5'-Methylthioadenosine_C11H15N5O3S + Spermidine_C7H19N3  (cytoplasm)
   Genes: PAS_chr2-1_0885 [PAS_chr2__1_0885] or PAS_chr4_0648

130. Methylthioadenosine methylthioribohydrolase (r774)
   5'-Methylthioadenosine_C11H15N5O3S + H2O_H2O → Adenine_C5H5N5 + 5-Methylthio-D-ribose_C6H12O4S  (cytoplasm)

131. Adenosine:phosphate alpha-D-ribosyltransferase (r468)
   Adenosine_C10H13N5O4 + Orthophosphate_H3PO4 ⇌ alpha-D-Ribose 1-phosphate_C5H11O8P + Adenine_C5H5N5  (cytoplasm)
   Genes: PAS_chr1-1_0132 [PAS_chr1__1_0132]

132. D-Ribose 1,5-phosphomutase (r989)
   alpha-D-Ribose 1-phosphate_C5H11O8P ⇌ D-Ribose 5-phosphate_C5H11O8P  (cytoplasm)
   Genes: PAS_chr1-4_0264 [PAS_chr1__4_0264]

133. D-ribose-5-phosphate aldose-ketose-isomerase (r982)
   D-Ribose 5-phosphate_C5H11O8P ⇌ D-Ribulose 5-phosphate_C5H11O8P  (cytoplasm)
   Genes: PAS_chr4_0213 or PAS_chr4_0212

134. D-ribulose 5-phosphate formate-lyase (L-3,4-dihydroxybutan-2-one (r884)
   D-Ribulose 5-phosphate_C5H11O8P → 3,4-Dihydroxy-2-butanone 4-phosphate_C4H9O6P + Formate_CH2O2  (cytoplasm)
   Genes: PAS_chr3_0167

135. 6,7-dimethyl-8-(1-D-ribityl)lumazine:6,7-dimethyl-8-(1-D-ribityl)lumazine 2,3-butanediyltransferase (r488)
   5-Amino-6-(1-D-ribitylamino)uracil_C9H16N4O6 + 3,4-Dihydroxy-2-butanone 4-phosphate_C4H9O6P → 6,7-Dimethyl-8-(1-D-ribityl)lumazine_C13H18N4O6 + 2 H2O_H2O + Orthophosphate_H3PO4  (cytoplasm)
   Genes: PAS_chr4_0081 or PAS_chr3_1037

136. 6,7-Dimethyl-8-(1-D-ribityl)lumazine:6,7-dimethyl-8-(1-D-ribityl)lumazine 2,3-butanediyltransferase (r515)
   2 6,7-Dimethyl-8-(1-D-ribityl)lumazine_C13H18N4O6 → 5-Amino-6-(1-D-ribitylamino)uracil_C9H16N4O6 + Riboflavin_C17H20N4O6  (cytoplasm)
   Genes: PAS_chr4_0081

137. ATP:riboflavin 5'-phosphotransferase (r569)
   ATP_C10H16N5O13P3 + Riboflavin_C17H20N4O6 → FMN_C17H21N4O9P + ADP_C10H15N5O10P2  (cytoplasm)
   Genes: PAS_chr4_0996

138. FMNH2:NADP+ oxidoreductase (r257)
   FMN_C17H21N4O9P + H+_H + NADPH_C21H30N7O17P3 → Reduced FMN_C17H23N4O9P + NADP+_C21H29N7O17P3  (cytoplasm)
   Genes: PAS_chr3_0377 or PAS_chr1-4_0139 [PAS_chr1__4_0139]

139. beta-D-Glucose-6-phosphate:NADP+ 1-oxoreductase (r74)
   alpha-D-Glucose 6-phosphate_C6H13O9P + NADP+_C21H29N7O17P3 → D-Glucono-1,5-lactone 6-phosphate_C6H11O9P + H+_H + NADPH_C21H30N7O17P3  (cytoplasm)
   Genes: PAS_chr2-1_0308 [PAS_chr2__1_0308]

140. N6-(L-1,3-Dicarboxypropyl)-L-lysine:NADP+ oxidoreductase (r247)
   L-Glutamate_C5H9NO4 + H+_H + L-2-Aminoadipate 6-semialdehyde_C6H11NO3 + NADPH_C21H30N7O17P3 ⇌ N6-(L-1,3-Dicarboxypropyl)-L-lysine_C11H20N2O6 + H2O_H2O + NADP+_C21H29N7O17P3  (cytoplasm)
   Genes: PAS_chr3_0528

141. ATPase (r818)
   ATP_C10H16N5O13P3 + H2O_H2O → ADP_C10H15N5O10P2 + Orthophosphate_H3PO4  (cytoplasm)
   Genes: PAS_chr3_0342 or PAS_chr1-3_0195 [PAS_chr1__3_0195] or PAS_chr1-1_0002 [PAS_chr1__1_0002] or PAS_chr1-1_0054 [PAS_chr1__1_0054] or PAS_chr1-1_0079 [PAS_chr1__1_0079] or PAS_chr1-1_0114 [PAS_chr1__1_0114] or PAS_chr1-1_0117 [PAS_chr1__1_0117] or PAS_chr1-1_0299 [PAS_chr1__1_0299] or PAS_chr1-1_0428 [PAS_chr1__1_0428] or PAS_chr1-4_0233 [PAS_chr1__4_0233] or PAS_chr1-4_0519 [PAS_chr1__4_0519] or PAS_chr2-1_0011 [PAS_chr2__1_0011] or PAS_chr2-1_0807 [PAS_chr2__1_0807] or PAS_chr2-1_0057 [PAS_chr2__1_0057] or PAS_chr2-1_0813 [PAS_chr2__1_0813] or PAS_chr2-1_0710 [PAS_chr2__1_0710] or PAS_chr2-1_0756 [PAS_chr2__1_0756] or PAS_chr3_0342 or PAS_chr3_0731 or PAS_chr3_0881 or PAS_chr3_0918 or PAS_chr3_1006 or PAS_chr3_1091 or (PAS_chr4_0736 and PAS_chr4_0731 and PAS_chr4_0226 and PAS_chr4_0300 and PAS_chr4_0387) or (PAS_chr4_0419 and PAS_chr4_0732)

142. ATP:CDP phosphotransferase (r615)
   ATP_C10H16N5O13P3 + CDP_C9H15N3O11P2 ⇌ ADP_C10H15N5O10P2 + CTP_C9H16N3O14P3  (cytoplasm)
   Genes: PAS_chr2-2_0059 [PAS_chr2__2_0059]

143. ATP:dTDP phosphotransferase (r616)
   ATP_C10H16N5O13P3 + dTDP_C10H16N2O11P2 ⇌ ADP_C10H15N5O10P2 + dTTP_C10H17N2O14P3  (cytoplasm)
   Genes: PAS_chr2-2_0059 [PAS_chr2__2_0059]

144. ATP:dCDP phosphotransferase (r617)
   ATP_C10H16N5O13P3 + dCDP_C9H15N3O10P2 ⇌ ADP_C10H15N5O10P2 + dCTP_C9H16N3O13P3  (cytoplasm)
   Genes: PAS_chr2-2_0059 [PAS_chr2__2_0059]

145. ATP:dTMP phosphotransferase (r622)
   ATP_C10H16N5O13P3 + dTMP_C10H15N2O8P ⇌ ADP_C10H15N5O10P2 + dTDP_C10H16N2O11P2  (cytoplasm)
   Genes: PAS_chr3_0262

146. Tetrahydrofolate:L-glutamate gamma-ligase (ADP-forming) (r1053)
   ATP_C10H16N5O13P3 + L-Glutamate_C5H9NO4 + Tetrahydrofolate_C19H23N7O6 ⇌ ADP_C10H15N5O10P2 + Orthophosphate_H3PO4 + Tetrahydrofolyl-[Glu](2)_C24H30N8O9  (cytoplasm)
   Genes: PAS_chr4_0196

147. ATP:myo-inositol 1-phosphotransferase (r582)
   ATP_C10H16N5O13P3 + myo-Inositol_C6H12O6 ⇌ ADP_C10H15N5O10P2 + Inositol 1-phosphate_C6H13O9P  (cytoplasm)

148. ATP:[isocitrate dehydrogenase (NADP+)] phosphotransferase (r594)
   ATP_C10H16N5O13P3 + [Isocitrate dehydrogenase (NADP+)]_C4H6N2O3R2 ⇌ ADP_C10H15N5O10P2 + [Isocitrate dehydrogenase (NADP+)] phosphate_C4H7N2O6PR2  (cytoplasm)
   Genes: PAS_chr3_0349

149. Mitochondrial pyrimidine nucleotide transporter (r1279)
   H+_H [cytoplasm] + ADP_C10H15N5O10P2 [cytoplasm] + Orthophosphate_H3PO4 [cytoplasm] + ATP_C10H16N5O13P3 [mitochondria] + H2O_H2O [mitochondria] ⇌ ATP_C10H16N5O13P3 [cytoplasm] + H+_H [mitochondria] + H2O_H2O [cytoplasm] + ADP_C10H15N5O10P2 [mitochondria] + Orthophosphate_H3PO4 [mitochondria]
   Genes: PAS_chr1-4_0423 [PAS_chr1__4_0423] or PAS_chr4_0210

150. ATP:D-ribose 5-phosphotransferase (r560)
   ATP_C10H16N5O13P3 + D-Ribose_C5H10O5 → D-Ribose 5-phosphate_C5H11O8P + ADP_C10H15N5O10P2  (cytoplasm)
   Genes: PAS_chr3_0604

151. ADP vacuolar transport (r1407)
   ATP_C10H16N5O13P3 [vacuole] + H2O_H2O [vacuole] + H+_H [cytoplasm] + ADP_C10H15N5O10P2 [cytoplasm] + Orthophosphate_H3PO4 [cytoplasm] ⇌ ATP_C10H16N5O13P3 [cytoplasm] + H+_H [vacuole] + ADP_C10H15N5O10P2 [vacuole] + Orthophosphate_H3PO4 [vacuole] + H2O_H2O [cytoplasm]
   Genes: PAS_chr1-4_0423 [PAS_chr1__4_0423] or PAS_chr4_0210

152. ATP:oxaloacetate carboxy-lyase (r864)
   ATP_C10H16N5O13P3 + Oxaloacetate_C4H4O5 → Phosphoenolpyruvate_C3H5O6P + ADP_C10H15N5O10P2 + CO2_CO2  (cytoplasm)
   Genes: PAS_FragB_0061

153. Phosphoenolpyruvate:3-phosphoshikimate (r499)
   Phosphoenolpyruvate_C3H5O6P + Shikimate 3-phosphate_C7H11O8P → 5-O-(1-Carboxyvinyl)-3-phosphoshikimate_C10H13O10P + Orthophosphate_H3PO4  (cytoplasm)
   Genes: PAS_chr3_0506

154. 5-O-(1-Carboxyvinyl)-3-phosphoshikimate phosphate-lyase (r956)
   5-O-(1-Carboxyvinyl)-3-phosphoshikimate_C10H13O10P → Chorismate_C10H10O6 + Orthophosphate_H3PO4  (cytoplasm)
   Genes: PAS_chr2-1_0637 [PAS_chr2__1_0637]

155. chorismate pyruvate-lyase (amino-accepting; anthranilate-forming) (r879)
   L-Glutamine_C5H10N2O3 + Chorismate_C10H10O6 → L-Glutamate_C5H9NO4 + Pyruvate_C3H4O3 + Anthranilate_C7H7NO2  (cytoplasm)
   Genes: PAS_chr3_0962 or PAS_chr2-1_0158 [PAS_chr2__1_0158] or PAS_chr2-2_0075 [PAS_chr2__2_0075]

156. 5-Amino-2-oxopentanoate:2-oxoglutarate aminotransferase (r540)
   L-Glutamate_C5H9NO4 + 3-(Imidazol-4-yl)-2-oxopropyl phosphate_C6H9N2O5P → 2-Oxoglutarate_C5H6O5 + L-Histidinol phosphate_C6H12N3O4P  (cytoplasm)
   Genes: PAS_chr2-1_0684 [PAS_chr2__1_0684]

157. beta-alanine:2-oxoglutarate aminotransferase (r528)
   2-Oxoglutarate_C5H6O5 + beta-Alanine_C3H7NO2 → L-Glutamate_C5H9NO4 + 3-Oxopropanoate_C3H4O3  (cytoplasm)
   Genes: PAS_chr2-1_0107 [PAS_chr2__1_0107] or PAS_chr4_0677

158. L-2-aminoadipate:2-oxoglutarate aminotransferase (r530)
   L-Glutamate_C5H9NO4 + 2-Oxoadipate_C6H8O5 ⇌ 2-Oxoglutarate_C5H6O5 + L-2-Aminoadipate_C6H11NO4  (cytoplasm)
   Genes: PAS_chr1-4_0608 [PAS_chr1__4_0608]

159. ectoine hydroxylase (r110)
   2-Oxoglutarate_C5H6O5 + Oxygen_O2 + L-Ectoine_C6H10N2O2 → Succinate_C4H6O4 + 5-Hydroxyectoine_C6H10N2O3 + CO2_CO2  (cytoplasm)
   Genes: PAS_c034_0011

160. 2-oxo-acid carboxy-lyase (aldehyde-forming) (r849)
   Pyruvate_C3H4O3 ⇌ CO2_CO2 + Acetaldehyde_C2H4O  (cytoplasm)
   Genes: PAS_chr3_0188 or PAS_chr1-1_0394 [PAS_chr1__1_0394]

161. Pyruvate:carbon-dioxide ligase (ADP-forming) (r1079)
   ATP_C10H16N5O13P3 + Pyruvate_C3H4O3 + CO2_CO2 → ADP_C10H15N5O10P2 + Orthophosphate_H3PO4 + Oxaloacetate_C4H4O5  (cytoplasm)
   Genes: PAS_chr2-2_0024 [PAS_chr2__2_0024]

162. inosine:phosphate alpha-D-ribosyltransferase (r469)
   Inosine_C10H12N4O5 + Orthophosphate_H3PO4 ⇌ alpha-D-Ribose 1-phosphate_C5H11O8P + Hypoxanthine_C5H4N4O  (cytoplasm)
   Genes: PAS_chr1-1_0132 [PAS_chr1__1_0132]

163. guanosine:orthophosphate ribosyltransferase (r471)
   Guanosine_C10H13N5O5 + Orthophosphate_H3PO4 ⇌ alpha-D-Ribose 1-phosphate_C5H11O8P + Guanine_C5H5N5O  (cytoplasm)
   Genes: PAS_chr1-1_0132 [PAS_chr1__1_0132]

164. Nicotinate D-ribonucleoside:orthophosphate ribosyltransferase (r467)
   Nicotinate D-ribonucleoside_C11H14NO6 + Orthophosphate_H3PO4 ⇌ Nicotinate_C6H5NO2 + alpha-D-Ribose 1-phosphate_C5H11O8P + H+_H  (cytoplasm)
   Genes: PAS_chr1-1_0132 [PAS_chr1__1_0132]

165. Nicotinate D-ribonucleotide:diphosphate phosphoribosyltransferase (r477)
   Nicotinate_C6H5NO2 + 5-Phospho-alpha-D-ribose 1-diphosphate_C5H13O14P3 → Nicotinate D-ribonucleotide_C11H15NO9P + Diphosphate_P2H4O7  (cytoplasm)
   Genes: PAS_chr2-1_0221 [PAS_chr2__1_0221]